Pathway: Folate transport and metabolism - Chitinophaga sp. XS-30
KEGG pathway chit04981
Organism: Chitinophaga sp. XS-30 (Prokaryotes > Bacteria > Bacteroidota > Chitinophaga)
Derived from the reference map by orthology, which does not show that the pathway is active here.
Class: Organismal Systems > Digestive system

Genes:
FW415_17770: 5-formyltetrahydrofolate cyclo-ligase [K01934; EC 6.3.3.2]
FW415_10370: dihydrofolate reductase [K00287; EC 1.5.1.3]
FW415_24835: serine hydroxymethyltransferase [K00600; EC 2.1.2.1]
FW415_10365: thymidylate synthase [K00560; EC 2.1.1.45]
FW415_04970: 5-methyltetrahydrofolate--homocysteine methyltransferase [K00548; EC 2.1.1.13]
metH (FW415_04975): methionine synthase [K00548; EC 2.1.1.13]
